Cardiolipin Biosynthesis CL(10:0/18:2(9Z,11Z)/18:2(9Z,11Z)/25:0) (SMP0178751)

Organism: Homo sapiens
Category: Metabolic

Description:
Cardiolipin (CL) is an important component of the inner mitochondrial membrane where it constitutes about 20% of the total lipid composition. It is essential for the optimal function of numerous enzymes that are involved in mitochondrial energy metabolism (Wikipedia). Cardiolipin biosynthesis occurs mainly in the mitochondria, but there also exists an alternative synthesis route for CDP-diacylglycerol that takes place in the endoplasmic reticulum. This second route may supplement this pathway. All membrane-localized enzymes are coloured dark green in the image. First, dihydroxyacetone phosphate (or glycerone phosphate) from glycolysis is used by the cytosolic enzyme glycerol-3-phosphate dehydrogenase [NAD(+)] to synthesize sn-glycerol 3-phosphate. Second, the mitochondrial outer membrane enzyme glycerol-3-phosphate acyltransferase esterifies an acyl-group to the sn-1 position of sn-glycerol 3-phosphate to form 1-acyl-sn-glycerol 3-phosphate (lysophosphatidic acid or LPA). Third, the enzyme 1-acyl-sn-glycerol-3-phosphate acyltransferase converts LPA into phosphatidic acid (PA or 1,2-diacyl-sn-glycerol 3-phosphate) by esterifying an acyl-group to the sn-2 position of the glycerol backbone. PA is then transferred to the inner mitochondrial membrane to continue cardiolipin synthesis. Fourth, magnesium-dependent phosphatidate cytidylyltransferase catalyzes the conversion of PA into CDP-diacylglycerol. Fifth, CDP-diacylglycerol--glycerol-3-phosphate 3-phosphatidyltransferase synthesizes phosphatidylglycerophosphate (PGP). Sixth, phosphatidylglycerophosphatase and protein-tyrosine phosphatase dephosphorylates PGP to form phosphatidylglycerol (PG). Last, cardiolipin synthase catalyzes the synthesis of cardiolipin by transferring a phosphatidyl group from a second CDP-diacylglycerol to PG. It requires a divalent metal cation cofactor.

References:
PMID 16678169, PMID 21173190, PMID 22409430, PMID 16460752, PMID 24549054, PMID 7772607, PMID 14702039, PMID 17974005